Biotin metabolism in Paenibacillus massiliensis 2301065 = DSM 16942
Subsystem of 1122921.3 (emmamglass/ProbioticsAndWomensHealth), a genome-scale metabolic model of Paenibacillus massiliensis 2301065 = DSM 16942. It holds 5 reactions and 8 genes.
The model file names no subsystems; reactions are grouped by the subsystem or pathway that their identifiers have in BiGG, VMH, KEGG or MetaCyc, so a group may be only a fragment of its pathway.
Identifiers like ppy:PPE_02714 are KEGG genes, often of other species, which seem to stand in for this genome's matching genes.

- BIOT + ATP → Biotinyl-5-AMP + PPi in the cytosol. Biotin:CoA ligase (AMP-forming) (EC 6.2.1.11, 6.3.4.10, 6.3.4.11), encoded by ppy:PPE_02714 or dga:DEGR_01000.
- Apo-[carboxylase] + Biotinyl-5-AMP ⇌ Holo-[carboxylase] + AMP + 2 H+ in the cytosol. Biotinyl-5'-AMP:apo-[carboxylase] ligase (AMP-forming) (EC 6.3.4.10, 6.3.4.11, 6.3.4.15), encoded by ppy:PPE_02714 or dga:DEGR_01000.
- 7-8-Diaminononanoate + ATP + CO2 → Dethiobiotin + ADP + Phosphate + 3 H+ in the cytosol. 7,8-Diaminononanoate:carbon-dioxide cyclo-ligase (EC 6.3.3.3), encoded by sgl:SG1466.
- O-[S-(6-methoxycarbonylhexanoyl)pantetheine-4'-phosphoryl]-L-serine(1-) residue + H2O ⇌ 7-Hydroxy-7-oxoheptanoyl-[acyl-carrier protein] + Methanol in the cytosol. Pimelyl-[Acyl-Carrier Protein] Methyl Ester Hydrolase (EC 3.1.1.85), encoded by gsu:GSU2628.
- S-Adenosyl-L-methionine + Malonyl-CoA ⇌ Malonyl-CoA methyl ester + S-Adenosyl-homocysteine in the cytosol. S-Adenosyl-L-Methionine:Malonyl-Coa O-Methyltransferase (EC 2.1.1.197), encoded by geb:GM18_0727 or awd:AWOD_II_0836 or pbk:Back11_03900 or sros:BBH56_00605.